One subsystem of Published model iYL1228, a genome-scale metabolic model of Klebsiella pneumoniae subsp. pneumoniae MGH 78578: 1 reaction and 2 genes.
The model file names no subsystems; reactions are grouped by the subsystem or pathway that their identifiers have in BiGG, VMH, KEGG or MetaCyc, so a group may be only a fragment of its pathway.

reaction | equation | compartment | EC | gene rule | PMID
sulfite reductase (NADPH2) | 5 H+ + 3 Nicotinamide adenine dinucleotide phosphate - reduced + Sulfite → 3 H2O + Hydrogen sulfide + 3 Nicotinamide adenine dinucleotide phosphate | cytoplasm | - | KPN_03119 and KPN_03118 | -

Genes: KPN_03119, KPN_03118

Subsystem: Sulfur metabolism